GCA_000018045.1 (dienerlab/2026_strain_course): UMP biosynthesis I
Organism: an organism or community that the file does not name
11 reactions and 8 genes.

1. hydrogen-carbonate:L-glutamine amido-ligase (ADP-forming, carbamate-phosphorylating), EC 6.3.5.5
   H2O + 2 ATP + L-Glutamine + H2CO3 -> Phosphate + 2 H+ + 2 ADP + L-Glutamate + Carbamoylphosphate  (cytosol)
   Genes: CP000822_1_2789 and CP000822_1_2790

2. Carbamoyl-phosphate:L-aspartate carbamoyltransferase, EC 2.1.3.2
   Carbamoylphosphate + L-Aspartate <-> Phosphate + H+ + N-Carbamoyl-L-aspartate  (cytosol)
   Genes: CP000822_1_2965 or CP000822_1_2966

3. (S)-Dihydroorotate amidohydrolase, EC 3.5.2.3
   H2O + S-Dihydroorotate <-> H+ + N-Carbamoyl-L-aspartate  (cytosol)
   Genes: CP000822_1_1660

4. rxn07456, EC 6.3.5.5
   NH3 + 2 ATP + H2CO3 -> Phosphate + 2 H+ + 2 ADP + Carbamoylphosphate  (cytosol)
   Genes: CP000822_1_2789 and CP000822_1_2790

5. (S)-dihydroorotate:quinone oxidoreductase, EC 1.3.5.2
   S-Dihydroorotate + Ubiquinone-8 -> Orotate + Ubiquinol-8  (cytosol)
   Genes: CP000822_1_1760

6. Orotidine-5'-phosphate:diphosphate phospho-alpha-D-ribosyl-transferase, EC 2.4.2.10
   PRPP + Orotate -> PPi + H+ + Orotidylic acid  (cytosol)
   Genes: CP000822_1_4234

7. orotidine-5'-phosphate carboxy-lyase (UMP-forming), EC 4.1.1.23
   H+ + Orotidylic acid -> CO2 + UMP  (cytosol)
   Genes: CP000822_1_1138

8. 5-fluorouridine monophosphate:diphosphate phospho-alpha-D-ribosyl-transferase, EC 2.4.2.10
   PRPP + 5-FU -> PPi + 5-Fluorouridine monophosphate  (cytosol)
   Genes: CP000822_1_4234

9. dihydroorotate dehydrogenase, EC 1.3.5.2
   S-Dihydroorotate + Menaquinone 7 -> Orotate + mql7  (cytosol)
   Genes: CP000822_1_1760

10. dihydroorotate dehydrogenase, EC 1.3.5.2
   S-Dihydroorotate + methylmenaquinone 7 -> Orotate + methymenaquinol 7  (cytosol)
   Genes: CP000822_1_1760

11. (S)-dihydroorotate:quinone oxidoreductase, EC 1.3.5.2
   S-Dihydroorotate + Chinone -> Orotate + Quinol  (cytosol)
   Genes: CP000822_1_1760

Genes: CP000822_1_2789, CP000822_1_2790, CP000822_1_1138, CP000822_1_2965, CP000822_1_2966, CP000822_1_4234, CP000822_1_1660, CP000822_1_1760